One subsystem of 28080.85 (emmamglass/PATHGENN), a genome-scale metabolic model of Campylobacter upsaliensis: 9 reactions and 8 genes.
The model file names no subsystems; reactions are grouped by the subsystem or pathway that their identifiers have in BiGG, VMH, KEGG or MetaCyc, so a group may be only a fragment of its pathway.
Gene identifiers with a prefix, such as cux:CUP3940_0997, appear to be sequence matches in KEGG and can belong to other species.

1. Glyoxalase Ii, EC 3.1.2.6
   (R)-S-Lactoylglutathione + H2O ⇌ GSH + D-Lactate + H+  (cytosol)
   Genes: haxi:HAALTHF_35130n or cux:CUP3940_0997

2. Malate Dehydrogenase (Oxaloacetate Decarboxylating) (Nadp+), EC 1.1.1.40
   NADP + L-Malate ⇌ NADPH + CO2 + Pyruvate  (cytosol)
   Genes: cux:CUP3940_0252

3. ATP:pyruvate, water phosphotransferase, EC 2.7.9.2
   H2O + ATP + Pyruvate → Phosphate + AMP + Phosphoenolpyruvate + 3 H+  (cytosol)
   Genes: aae:aq_2142

4. NTP:pyruvate O2-phosphotransferase, EC 2.7.1.40
   NTP + Pyruvate ⇌ NDP + Phosphoenolpyruvate + H+  (cytosol)
   Genes: cux:CUP3940_1036

5. Acylphosphatase, EC 3.6.1.7
   H2O + Acetylphosphate → Phosphate + Acetate + H+  (cytosol)
   Genes: pecq:AD017_30410

6. ATP:acetate adenylyltransferase, EC 6.2.1.1
   ATP + Acetate → Acetyl adenylate + PPi  (cytosol)
   Genes: cux:CUP3940_1272

7. Acetyl Adenylate:Coa Acetyltransferase, EC 6.2.1.1
   CoA + Acetyl adenylate ⇌ AMP + Acetyl-CoA + H+  (cytosol)
   Genes: cux:CUP3940_1272

8. (S)-Malate:(acceptor) oxidoreductase, EC 1.1.5.4
   FAD + L-Malate ⇌ FADH2 + Oxaloacetate  (cytosol)
   Genes: cux:CUP3940_1037

9. Diphosphate:Oxaloacetate Carboxy-Lyase (Transphosphorylating;Phosphoenolpyruvate-Forming), EC 4.1.1.38
   PPi + Oxaloacetate → Phosphate + CO2 + Phosphoenolpyruvate  (cytosol)

Genes: haxi:HAALTHF_35130n, cux:CUP3940_0997, cux:CUP3940_0252, cux:CUP3940_1272, pecq:AD017_30410, cux:CUP3940_1037, aae:aq_2142, cux:CUP3940_1036

Subsystem: Pyruvate metabolism